One subsystem of AGORA2 Enterococcus faecium 1231408, a genome-scale metabolic model of Enterococcus faecium 1231408, version 2.01: 6 reactions and 12 genes.

1. S-Alkyl-L-cysteine S-oxide alkyl-sulfenate-lyase
   S-Alkyl-L-cysteine S-oxide <-> 2-aminoacrylic acid + Alkyl sulfenate  (cytosol)
   Genes: EFUG_RS15845

2. thiol-containing-reductant:hydroperoxide oxidoreductase
   2 Aryl thiol + Hydroperoxide <-> H2O + alcohol + Oxidized thiol-containing reductant (R-S-S-R)  (cytosol)
   Genes: ahpC

3. 2-mercaptoethanesulfonate,acetoacetate:NADP+ oxidoreductase
   Acetoacetate + Coenzyme M + NADP+ <-> CO2 + NADPH + 2-(2-Oxopropylthio)ethanesulfonate  (cytosol)
   Genes: trxB

4. S-Methyl-3-phospho-1-thio-D-glycerate phosphohydrolase
   H2O + S-Methyl-3-phospho-1-thio-D-glycerate <-> H+ + S-Methyl-1-thio-D-glycerate + phosphate  (cytosol)
   Genes: E6A31_RS07365

5. Thioredoxin reductase (EC 1.8.1.9)
   H+ + NADPH + Oxidized thioredoxin <-> NADP+ + Reduced thioredoxin  (cytosol)
   Genes: EFUG_RS11020 or EFUG_RS15835

6. Thiosulfate thiol sulfurtransferase
   2 Reduced glutathione + thiosulfate(2-) <-> Oxidized glutathione + Hydrogen sulfide + Sulfite  (cytosol)
   Genes: WP_002312075.1 or EFUG_RS09510 or E6A31_RS02360 or WP_002348630.1 or EFUG_RS19645 or WP_002312051.1

Subsystem: Sulfur metabolism